AGORA2 Butyricicoccus nov ERR2221182: Thiamine metabolism
Organism: Butyricicoccus nov ERR2221182
6 reactions and 10 genes.

reaction | equation | compartment | EC | gene rule | PMID
hydroxyethylthiazole kinase | 4-Methyl-5-(2-hydroxyethyl)-thiazole + ATP -> 4-Methyl-5-(2-phosphoethyl)-thiazole + ADP + proton | cytosol | 2.7.1.50 | ERR2221182.contigs.RAST.CDS.2735 | -
thiamine-phosphate diphosphorylase | 2-Methyl-4-amino-5-hydroxymethylpyrimidine diphosphate + 4-Methyl-5-(2-phosphoethyl)-thiazole + proton -> Diphosphate + Thiamin monophosphate | cytosol | 2.5.1.3 | ERR2221182.contigs.RAST.CDS.2331 | -
hydroxymethylpyrimidine kinase (ATP) | 4-Amino-5-hydroxymethyl-2-methylpyrimidine + ATP -> 4-Amino-2-methyl-5-phosphomethylpyrimidine + ADP + proton | cytosol | 2.7.1.49 | ERR2221182.contigs.RAST.CDS.2329 | -
phosphomethylpyrimidine kinase | 4-Amino-2-methyl-5-phosphomethylpyrimidine + ATP -> 2-Methyl-4-amino-5-hydroxymethylpyrimidine diphosphate + ADP | cytosol | 2.7.4.7 | ERR2221182.contigs.RAST.CDS.2329 | -
thiazole phosphate synthesis | ATP + L-cysteine + 1-deoxy-D-xylulose 5-phosphate + L-tyrosine -> 4-Hydroxy-benzyl alcohol + 4-Methyl-5-(2-phosphoethyl)-thiazole + L-alanine + AMP + Carbon dioxide + Water + proton + Diphosphate | cytosol | - | unknown gene and ERR2221182.contigs.RAST.CDS.338 and ERR2221182.contigs.RAST.CDS.339 and (ERR2221182.contigs.RAST.CDS.878 or ERR2221182.contigs.RAST.CDS.3126 or ERR2221182.contigs.RAST.CDS.1455 or ERR2221182.contigs.RAST.CDS.1757) and unknown genes | -
Thiamin Pyrophosphokinase (Ec 2.7.6.2) | ATP + Thiamin -> AMP + proton + Thiamine diphosphate | cytosol | 2.7.6.2 | ERR2221182.contigs.RAST.CDS.3104 | -

Genes: ERR2221182.contigs.RAST.CDS.2735, ERR2221182.contigs.RAST.CDS.2329, ERR2221182.contigs.RAST.CDS.338, ERR2221182.contigs.RAST.CDS.339, ERR2221182.contigs.RAST.CDS.878, ERR2221182.contigs.RAST.CDS.3126, ERR2221182.contigs.RAST.CDS.1455, ERR2221182.contigs.RAST.CDS.1757, ERR2221182.contigs.RAST.CDS.3104, ERR2221182.contigs.RAST.CDS.2331